# Biosynthesis of secondary metabolites - Nocardia tengchongensis (part 2 of 3)
KEGG pathway ntc01110
Organism: Nocardia tengchongensis (Prokaryotes > Bacteria > Actinomycetota > Nocardia)
The steps and any description are KEGG's general ones. This genome's genes are matched to them by orthology.

## Phenylalanine biosynthesis, chorismate => phenylpyruvate => phenylalanine (module M00024, partly present)
3. Phenylpyruvate <=> L-Phenylalanine. L-Phenylalanine + 2-Oxoglutarate <=> Phenylpyruvate + L-Glutamate (R00694, EC 2.6.1.9). Catalysed by histidinol-phosphate aminotransferase: KHQ06_05050, hisC, KHQ06_16350, KHQ06_18165, KHQ06_37440.

## Trehalose biosynthesis, D-glucose-1P => trehalose (module M00565, partly present)
1. D-Glucose 1-phosphate <=> ADP-glucose. ATP + D-Glucose 1-phosphate <=> Diphosphate + ADP-glucose (R00948, EC 2.7.7.27). Catalysed by glucose-1-phosphate adenylyltransferase: glgC (KHQ06_12255).
2. ADP-glucose <=> Amylose. Reaction R02421. No gene is listed for this step.
3. Amylose <=> Starch (R02110, EC 2.4.1.18). Catalysed by 1,4-alpha-glucan branching enzyme: glgB (KHQ06_37930).
4. Starch <=> Maltodextrin. Starch + n H2O <=> (n+1) Maltodextrin (R11261, EC 3.2.1.68). Catalysed by isoamylase: glgX (KHQ06_17955).
5. Maltodextrin <=> 1-alpha-D-[(1->4)-alpha-D-Glucosyl](n-1)-alpha-D-glucopyranoside. Reaction R01824. No gene is listed for this step.
6. 1-alpha-D-[(1->4)-alpha-D-Glucosyl](n-1)-alpha-D-glucopyranoside <=> alpha,alpha-Trehalose. Reaction R11256. No gene is listed for this step.

## Ergothioneine biosynthesis, bacteria, histidine => ergothioneine (module M01062, partly present)
1. L-Glutamate + L-Cysteine => gamma-L-Glutamyl-L-cysteine. ATP + L-Glutamate + L-Cysteine <=> ADP + Orthophosphate + gamma-L-Glutamyl-L-cysteine (R00894, EC 6.3.2.2). Catalysed by glutamate---cysteine ligase: egtA (KHQ06_11065).
2. New starting compound: L-Histidine => Hercynine. L-Histidine + 3 S-Adenosyl-L-methionine + H+ <=> Hercynine + 3 S-Adenosyl-L-homocysteine (R01169, EC 2.1.1.44). Catalysed by L-histidine Nalpha-methyltransferase: egtD (KHQ06_11080).
3. gamma-L-Glutamyl-L-cysteine + Hercynine => gamma-L-Glutamyl-S-(hercyn-2-yl)-L-cysteine S-oxide. Hercynine + gamma-L-Glutamyl-L-cysteine + Oxygen <=> gamma-L-Glutamyl-S-(hercyn-2-yl)-L-cysteine S-oxide + H2O (R11013, EC 1.14.99.50). Catalysed by gamma-glutamyl hercynylcysteine S-oxide synthase: egtB (KHQ06_11070).
4. gamma-L-Glutamyl-S-(hercyn-2-yl)-L-cysteine S-oxide => S-(Hercyn-2-yl)-L-cysteine S-oxide. gamma-L-Glutamyl-S-(hercyn-2-yl)-L-cysteine S-oxide + H2O <=> S-(Hercyn-2-yl)-L-cysteine S-oxide + L-Glutamate (R11021, EC 3.5.1.118). Catalysed by gamma-glutamyl hercynylcysteine S-oxide hydrolase: KHQ06_11075.
5. S-(Hercyn-2-yl)-L-cysteine S-oxide => Ergothioneine. Reaction R11023. No gene is listed for this step.

## Zeaxanthin biosynthesis, lycopene => beta-carotene => zeaxanthin (module M01045, partly present)
1. Lycopene <=> gamma-Carotene (R05341, EC 5.5.1.19). Catalysed by lycopene beta-cyclase: KHQ06_02145.
2. gamma-Carotene <=> beta-Carotene (R03824, EC 5.5.1.19). Catalysed by lycopene beta-cyclase: KHQ06_02145.
3. beta-Carotene <=> beta-Cryptoxanthin. Reaction R07558. No gene is listed for this step.
4. beta-Cryptoxanthin <=> Zeaxanthin. Reaction R07559. No gene is listed for this step.

## Further reactions
  Obtusifoliol <=> 4alpha-Methyl-5alpha-ergosta-8,14,24(28)-trien-3beta-ol. Obtusifoliol + 3 [Reduced NADPH---hemoprotein reductase] + 3 Oxygen <=> 4alpha-Methyl-5alpha-ergosta-8,14,24(28)-trien-3beta-ol + Formate + 3 [Oxidized NADPH---hemoprotein reductase] + 4 H2O (R05731, EC 1.14.14.154). Catalysed by sterol 14alpha-demethylase: KHQ06_07700.
  Lanosterol <=> 4,4-Dimethyl-5alpha-cholesta-8,14,24-trien-3beta-ol. Lanosterol + 3 [Reduced NADPH---hemoprotein reductase] + 3 Oxygen <=> 4,4-Dimethyl-5alpha-cholesta-8,14,24-trien-3beta-ol + Formate + 3 [Oxidized NADPH---hemoprotein reductase] + 4 H2O (R05640, EC 1.14.14.154). Catalysed by sterol 14alpha-demethylase: KHQ06_07700.
  OPC8-CoA <=> trans-2-Enoyl-OPC8-CoA. OPC8-CoA + FAD <=> trans-2-Enoyl-OPC8-CoA + FADH2 (R07888, EC 1.3.3.6). Catalysed by acyl-CoA oxidase: KHQ06_21095, KHQ06_29720.
  3-Oxo-OPC8-CoA <=> OPC6-CoA. OPC6-CoA + Acetyl-CoA <=> CoA + 3-Oxo-OPC8-CoA (R07891, EC 2.3.1.16). Catalysed by acetyl-CoA acyltransferase: KHQ06_00890, KHQ06_05140, KHQ06_12910, KHQ06_22965.
  OPC6-CoA <=> trans-2-Enoyl-OPC6-CoA. OPC6-CoA + FAD <=> trans-2-Enoyl-OPC6-CoA + FADH2 (R07892, EC 1.3.3.6). Catalysed by acyl-CoA oxidase: KHQ06_21095, KHQ06_29720.
  3-Oxo-OPC6-CoA <=> OPC4-CoA. OPC4-CoA + Acetyl-CoA <=> CoA + 3-Oxo-OPC6-CoA (R07895, EC 2.3.1.16). Catalysed by acetyl-CoA acyltransferase: KHQ06_00890, KHQ06_05140, KHQ06_12910, KHQ06_22965.
  OPC4-CoA <=> trans-2-Enoyl-OPC4-CoA. OPC4-CoA + FAD <=> trans-2-Enoyl-OPC4-CoA + FADH2 (R07896, EC 1.3.3.6). Catalysed by acyl-CoA oxidase: KHQ06_21095, KHQ06_29720.
  3-Oxo-OPC4-CoA <=> (+)-7-Isojasmonic acid CoA. (+)-7-Isojasmonic acid CoA + Acetyl-CoA <=> CoA + 3-Oxo-OPC4-CoA (R07899, EC 2.3.1.16). Catalysed by acetyl-CoA acyltransferase: KHQ06_00890, KHQ06_05140, KHQ06_12910, KHQ06_22965.
  Acetyl-CoA <=> Acetoacetyl-CoA. 2 Acetyl-CoA <=> CoA + Acetoacetyl-CoA (R00238, EC 2.3.1.16, 2.3.1.9). Catalysed by acetyl-CoA C-acetyltransferase: KHQ06_03455, KHQ06_03555, KHQ06_04795, KHQ06_05455, KHQ06_07380, KHQ06_11515, KHQ06_37955; acetyl-CoA acyltransferase: KHQ06_00890, KHQ06_05140, KHQ06_12910, KHQ06_22965.
  (S)-3-Hydroxy-3-methylglutaryl-CoA <=> (R)-Mevalonate. (R)-Mevalonate + CoA + 2 NADP+ <=> (S)-3-Hydroxy-3-methylglutaryl-CoA + 2 NADPH + 2 H+ (R02082, EC 1.1.1.34). Catalysed by hydroxymethylglutaryl-CoA reductase (NADPH): KHQ06_31740.
  D-Ribulose 1,5-bisphosphate <=> 2-Phosphoglycolate + 3-Phospho-D-glycerate. D-Ribulose 1,5-bisphosphate + Oxygen <=> 3-Phospho-D-glycerate + 2-Phosphoglycolate (R03140, EC 4.1.1.39). Catalysed by ribulose-bisphosphate carboxylase large chain: KHQ06_22930; ribulose-bisphosphate carboxylase small chain: KHQ06_22935.
  2-Phosphoglycolate <=> Glycolate. 2-Phosphoglycolate + H2O <=> Glycolate + Orthophosphate (R01334, EC 3.1.3.18). Catalysed by phosphoglycolate phosphatase: KHQ06_03825.
  Hydrogen peroxide <=> Oxygen. 2 Hydrogen peroxide <=> Oxygen + 2 H2O (R00009, EC 1.11.1.6). Catalysed by catalase: KHQ06_07625.
  Glyoxylate + L-Glutamate <=> 2-Oxoglutarate + Glycine. Glycine + 2-Oxoglutarate <=> Glyoxylate + L-Glutamate (R00372, EC 2.6.1.-). Catalysed by 2-aminoadipate transaminase: KHQ06_00655.
  Glycine <=> L-Serine. 5,10-Methylenetetrahydrofolate + Glycine + H2O <=> Tetrahydrofolate + L-Serine (R00945, EC 2.1.2.1). Catalysed by glycine hydroxymethyltransferase: KHQ06_11765.
  Glycine <=> Ammonia. Glycine + Tetrahydrofolate + NAD+ <=> 5,10-Methylenetetrahydrofolate + Ammonia + CO2 + NADH + H+ (R01221, EC 1.4.1.27). Catalysed by glycine cleavage system P protein (glycine dehydrogenase): gcvP (KHQ06_21150); dihydrolipoyl dehydrogenase: lpdA (KHQ06_03760), lpdA (KHQ06_16515); glycine cleavage system T protein (aminomethyltransferase): gcvT (KHQ06_16975); glycine cleavage system H protein: gcvH (KHQ06_21125).
  2-Polyprenyl-6-hydroxyphenol <=> 2-Polyprenyl-6-methoxyphenol. 2-Polyprenyl-6-hydroxyphenol + S-Adenosyl-L-methionine <=> 2-Polyprenyl-6-methoxyphenol + S-Adenosyl-L-homocysteine (R08769, EC 2.1.1.222). Catalysed by 2-polyprenyl-6-hydroxyphenyl methylase / 3-demethylubiquinone-9 3-methyltransferase: ubiG (KHQ06_14545).
  2-Methoxy-6-all-trans-polyprenyl-1,4-benzoquinol <=> 5-Methoxy-2-methyl-3-(all-trans-polyprenyl)benzene-1,4-diol. S-Adenosyl-L-methionine + 2-Methoxy-6-all-trans-polyprenyl-1,4-benzoquinol <=> S-Adenosyl-L-homocysteine + 5-Methoxy-2-methyl-3-(all-trans-polyprenyl)benzene-1,4-diol (R09737, EC 2.1.1.201). Catalysed by demethylmenaquinone methyltransferase / 2-methoxy-6-polyprenyl-1,4-benzoquinol methylase: KHQ06_09390.
  3-Demethylubiquinol <=> Ubiquinol. S-Adenosyl-L-methionine + 3-Demethylubiquinol <=> S-Adenosyl-L-homocysteine + Ubiquinol (R12657, EC 2.1.1.64). Catalysed by 2-polyprenyl-6-hydroxyphenyl methylase / 3-demethylubiquinone-9 3-methyltransferase: ubiG.
  3,4-Dihydroxy-L-phenylalanine <=> 4,5-seco-Dopa. 3,4-Dihydroxy-L-phenylalanine + Oxygen <=> 4,5-seco-Dopa (R08836, EC 1.13.11.-). Catalysed by 4,5-DOPA dioxygenase extradiol: ygiD (KHQ06_19670).
  D-Fructose 6-phosphate <=> D-Mannose 6-phosphate. D-Mannose 6-phosphate <=> D-Fructose 6-phosphate (R00772, EC 5.3.1.8). Catalysed by mannose-6-phosphate isomerase: manA (KHQ06_12785).
  D-Mannose 6-phosphate <=> D-Mannose 1-phosphate (R01818, EC 5.4.2.8). Catalysed by phosphomannomutase: KHQ06_00705, KHQ06_12795.
  D-Mannose 1-phosphate <=> GDP-mannose. GTP + D-Mannose 1-phosphate <=> Diphosphate + GDP-mannose (R00885, EC 2.7.7.13). Catalysed by mannose-1-phosphate guanylyltransferase: KHQ06_12755.
  Anthraniloyl-CoA <=> 2-Methylquinolin-4-ol. Anthraniloyl-CoA + 2 Malonyl-CoA <=> 2-Methylquinolin-4-ol + 3 CO2 + 3 CoA (R12049, EC 2.3.1.-). Catalysed by acyl carrier protein: KHQ06_15845, KHQ06_23710, KHQ06_35720.
  Indoleglycerol phosphate <=> Indole. Indoleglycerol phosphate <=> Indole + D-Glyceraldehyde 3-phosphate (R02340, EC 4.2.1.20). Catalysed by tryptophan synthase beta chain: trpB (KHQ06_18250); tryptophan synthase beta chain: KHQ06_37940.
  Phosphoenolpyruvate + D-Erythrose 4-phosphate <=> 2-Dehydro-3-deoxy-D-arabino-heptonate 7-phosphate. Phosphoenolpyruvate + D-Erythrose 4-phosphate + H2O <=> 2-Dehydro-3-deoxy-D-arabino-heptonate 7-phosphate + Orthophosphate (R01826, EC 2.5.1.54). Catalysed by 3-deoxy-7-phosphoheptulonate synthase: KHQ06_02900, KHQ06_17570.
  3-Dehydroquinate <=> 3-Dehydroshikimate. 3-Dehydroquinate <=> 3-Dehydroshikimate + H2O (R03084, EC 4.2.1.10). Catalysed by 3-dehydroquinate dehydratase II: aroQ (KHQ06_04975).
  Shikimate 3-phosphate <=> 5-O-(1-Carboxyvinyl)-3-phosphoshikimate. Phosphoenolpyruvate + Shikimate 3-phosphate <=> Orthophosphate + 5-O-(1-Carboxyvinyl)-3-phosphoshikimate (R03460, EC 2.5.1.19). Catalysed by 3-phosphoshikimate 1-carboxyvinyltransferase: aroA (KHQ06_13005).
  L-4-Hydroxyphenylglycine + L-Arginine + L-Serine <=> Nocardicin G. 5 ATP + 3 L-4-Hydroxyphenylglycine + L-Arginine + L-Serine + H2O <=> 5 AMP + 5 Diphosphate + Nocardicin G + L-4-Hydroxyphenylglycyl-L-arginine (R10880). Catalysed by MbtH protein: KHQ06_03305, KHQ06_09845.
  Chorismate <=> Anthranilate. Chorismate + Ammonia <=> Anthranilate + Pyruvate + H2O (R00985, EC 4.1.3.27). Catalysed by anthranilate synthase component I: KHQ06_18235.
  Chorismate <=> Anthranilate. Chorismate + L-Glutamine <=> Anthranilate + Pyruvate + L-Glutamate (R00986, EC 4.1.3.27). Catalysed by anthranilate synthase component I: KHQ06_18235.
  Anthranilate <=> N-(5-Phospho-D-ribosyl)anthranilate. N-(5-Phospho-D-ribosyl)anthranilate + Diphosphate <=> Anthranilate + 5-Phospho-alpha-D-ribose 1-diphosphate (R01073, EC 2.4.2.18). Catalysed by anthranilate phosphoribosyltransferase: trpD (KHQ06_17470).
  N-(5-Phospho-D-ribosyl)anthranilate <=> 1-(2-Carboxyphenylamino)-1-deoxy-D-ribulose 5-phosphate (R03509, EC 5.3.1.24). Catalysed by phosphoribosyl isomerase A: priA.
  1-(2-Carboxyphenylamino)-1-deoxy-D-ribulose 5-phosphate <=> Indoleglycerol phosphate. 1-(2-Carboxyphenylamino)-1-deoxy-D-ribulose 5-phosphate <=> Indoleglycerol phosphate + CO2 + H2O (R03508, EC 4.1.1.48). Catalysed by indole-3-glycerol phosphate synthase: trpC (KHQ06_18245).
  Indoleglycerol phosphate <=> L-Tryptophan. L-Serine + Indoleglycerol phosphate <=> L-Tryptophan + D-Glyceraldehyde 3-phosphate + H2O (R02722, EC 4.2.1.20). Catalysed by tryptophan synthase beta chain: trpB; tryptophan synthase beta chain: KHQ06_37940.
  (S)-Hemiketal <=> (S)-DNPA. (S)-Hemiketal <=> (S)-DNPA + H2O (R09308, EC 4.2.1.-). Catalysed by actinorhodin biosynthesis protein ActVIA: KHQ06_29980; dehydratase: KHQ06_10635, KHQ06_36845.
  2-Hydroxy-5-methyl-1-naphthoate <=> 2,7-Dihydroxy-5-methyl-1-naphthoate. 2-Hydroxy-5-methyl-1-naphthoate + 2 Reduced ferredoxin + 2 H+ + Oxygen <=> 2,7-Dihydroxy-5-methyl-1-naphthoate + 2 Oxidized ferredoxin + H2O (R10796, EC 1.14.15.31). Catalysed by 2-hydroxy-5-methyl-1-naphthoate 7-hydroxylase: KHQ06_14085, KHQ06_15520, KHQ06_27165.
  delta-Carotene <=> alpha-Carotene (R06962, EC 5.5.1.19). Catalysed by lycopene beta-cyclase: KHQ06_02145.
  Fe-coproporphyrin III <=> Heme. Fe-coproporphyrin III + 2 Hydrogen peroxide <=> Heme + 2 CO2 + 4 H2O (R11522, EC 1.3.98.5). Catalysed by hydrogen peroxide-dependent heme synthase: KHQ06_30370.
  L-Arogenate <=> L-Phenylalanine. L-Arogenate <=> L-Phenylalanine + H2O + CO2 (R00691, EC 4.2.1.51). Catalysed by prephenate dehydratase: pheA.
  O-Acetyl-L-serine + Hydrogen sulfide <=> L-Cysteine. O-Acetyl-L-serine + Hydrogen sulfide <=> L-Cysteine + Acetate (R00897, EC 2.5.1.47). Catalysed by cysteine synthase: KHQ06_37195.
  trans,trans-Farnesyl diphosphate <=> di-trans,poly-cis-Undecaprenyl diphosphate. trans,trans-Farnesyl diphosphate + 8 Isopentenyl diphosphate <=> di-trans,poly-cis-Undecaprenyl diphosphate + 8 Diphosphate (R06447, EC 2.5.1.31). Catalysed by undecaprenyl diphosphate synthase: KHQ06_15370.
  trans,trans-Farnesyl diphosphate <=> (1E,4S,5E,7R)-Germacra-1(10),5-dien-11-ol. trans,trans-Farnesyl diphosphate + H2O <=> (1E,4S,5E,7R)-Germacra-1(10),5-dien-11-ol + Diphosphate (R07647, EC 4.2.3.22). Catalysed by germacradienol/geosmin synthase: KHQ06_14685.
  (1E,4S,5E,7R)-Germacra-1(10),5-dien-11-ol <=> Geosmin. (1E,4S,5E,7R)-Germacra-1(10),5-dien-11-ol + H2O <=> Geosmin + Acetone (R09487, EC 4.1.99.16). Catalysed by germacradienol/geosmin synthase: KHQ06_14685.
  Lanosterol <=> 4,4-Dimethyl-5alpha-cholesta-8,14,24-trien-3beta-ol. Lanosterol + 6 Reduced ferredoxin + 6 H+ + 3 Oxygen <=> 4,4-Dimethyl-5alpha-cholesta-8,14,24-trien-3beta-ol + Formate + 6 Oxidized ferredoxin + 4 H2O (R12323, EC 1.14.15.36). Catalysed by sterol 14alpha-demethylase: KHQ06_07700.
  Acyl-carrier protein + Malonyl-CoA <=> Malonyl-[acyl-carrier protein]. Malonyl-CoA + Acyl-carrier protein <=> CoA + Malonyl-[acyl-carrier protein] (R01626, EC 2.3.1.39). Catalysed by [acyl-carrier-protein] S-malonyltransferase: KHQ06_14605, KHQ06_15850, KHQ06_16610, KHQ06_30070.
  Links Long-chain acyl-[acyl-carrier protein] + Malonyl-[acyl-carrier protein] and Acyl-carrier protein + Long-chain 3-oxoacyl-[acyl-carrier protein]. Long-chain acyl-[acyl-carrier protein] + Malonyl-[acyl-carrier protein] <=> Long-chain 3-oxoacyl-[acyl-carrier protein] + CO2 + Acyl-carrier protein (R13258, EC 2.3.1.293). Catalysed by meromycolic acid 3-oxoacyl-[acyl-carrier protein] synthase I: KHQ06_15840, KHQ06_23050, KHQ06_31165, KHQ06_37615.
  Links Very-long-chain acyl-[acyl-carrier protein] + Malonyl-[acyl-carrier protein] and Acyl-carrier protein + Very-long-chain 3-oxoacyl-[acyl-carrier protein]. Very-long-chain acyl-[acyl-carrier protein] + Malonyl-[acyl-carrier protein] <=> Very-long-chain 3-oxoacyl-[acyl-carrier protein] + CO2 + Acyl-carrier protein (R13262, EC 2.3.1.293). Catalysed by meromycolic acid 3-oxoacyl-[acyl-carrier protein] synthase I: KHQ06_15840, KHQ06_23050, KHQ06_31165, KHQ06_37615.
  Ultra-long-chain mono-unsaturated acyl-[acyl-carrier protein] + Malonyl-[acyl-carrier protein] <=> Ultra-long-chain mono-unsaturated 3-oxo-fatty acyl-[acyl-carrier protein]. Ultra-long-chain mono-unsaturated acyl-[acyl-carrier protein] + Malonyl-[acyl-carrier protein] <=> Ultra-long-chain mono-unsaturated 3-oxo-fatty acyl-[acyl-carrier protein] + CO2 + Acyl-carrier protein (R13266, EC 2.3.1.293). Catalysed by meromycolic acid 3-oxoacyl-[acyl-carrier protein] synthase I: KHQ06_15840, KHQ06_23050, KHQ06_31165, KHQ06_37615.
  Ultra-long-chain mono-unsaturated 3-oxo-fatty acyl-[acyl-carrier protein] <=> Ultra-long-chain mono-unsaturated (3R)-3-hydroxyacyl-[acyl-carrier protein]. Ultra-long-chain mono-unsaturated (3R)-3-hydroxyacyl-[acyl-carrier protein] + NADP+ <=> Ultra-long-chain mono-unsaturated 3-oxo-fatty acyl-[acyl-carrier protein] + NADPH + H+ (R13267, EC 1.1.1.-). Catalysed by meromycolic acid 3-oxoacyl-[acyl-carrier protein] reductase: KHQ06_26680.
  Ultra-long-chain di-unsaturated 3-oxo-fatty acyl-[acyl-carrier protein] <=> Ultra-long-chain di-unsaturated (3R)-3-hydroxyacyl-[acyl-carrier protein]. Ultra-long-chain di-unsaturated (3R)-3-hydroxyacyl-[acyl-carrier protein] + NADP+ <=> Ultra-long-chain di-unsaturated 3-oxo-fatty acyl-[acyl-carrier protein] + NADPH + H+ (R13271, EC 1.1.1.-). Catalysed by meromycolic acid 3-oxoacyl-[acyl-carrier protein] reductase: KHQ06_26680.
  Propanoyl-CoA + Malonyl-CoA <=> 3,5,7,9,11,13,15,17,19-Nonaoxo-henicosanoyl-[acp]. Propanoyl-CoA + 9 Malonyl-CoA + Acyl-carrier protein <=> 3,5,7,9,11,13,15,17,19-Nonaoxo-henicosanoyl-[acp] + 9 CO2 + 9 CoA (R06644, EC 2.3.1.-). Catalysed by minimal PKS ketosynthase (KS/KS alpha): KHQ06_30035; minimal PKS chain-length factor (CLF/KS beta): KHQ06_30030; minimal PKS acyl carrier protein: KHQ06_30025.
  7,9,12-Decaketide intermediate 4 <=> 7,9,12-Decaketide intermediate 5. 7,9,12-Decaketide intermediate 4 + NADPH + H+ <=> 7,9,12-Decaketide intermediate 5 + NADP+ (R09264, EC 1.1.1.-). Catalysed by ketoreductase: KHQ06_29985.
  Acetyl-CoA <=> Malonyl-CoA. ATP + Acetyl-CoA + HCO3- <=> ADP + Orthophosphate + Malonyl-CoA (R00742, EC 6.4.1.2). Catalysed by acetyl-CoA carboxylase, biotin carboxylase subunit: KHQ06_27380; acetyl-CoA carboxylase biotin carboxyl carrier protein: KHQ06_27385; acetyl-CoA/propionyl-CoA/long-chain acyl-CoA carboxylase, biotin carboxylase, biotin carboxyl carrier protein: KHQ06_00560, KHQ06_30060; acetyl-CoA/propionyl-CoA carboxylase carboxyl transferase subunit: KHQ06_15835.
  Acetaldehyde <=> Acetate. Acetaldehyde + NAD+ + H2O <=> Acetate + NADH + H+ (R00710, EC 1.2.1.3). Catalysed by aldehyde dehydrogenase (NAD+): KHQ06_04870, KHQ06_13505.
  Acetate <=> Acetyl-CoA. ATP + Acetate + CoA <=> AMP + Diphosphate + Acetyl-CoA (R00235, EC 6.2.1.1). Catalysed by acetyl-CoA synthetase: KHQ06_14660, acsA (KHQ06_23690).
  Propanoyl-CoA + Acetyl-CoA <=> 2-Methylacetoacetyl-CoA. Propanoyl-CoA + Acetyl-CoA <=> CoA + 2-Methylacetoacetyl-CoA (R00927, EC 2.3.1.16). Catalysed by acetyl-CoA acyltransferase: KHQ06_00890, KHQ06_05140, KHQ06_12910, KHQ06_22965.
  cis-beta-D-Glucosyl-2-hydroxycinnamate <=> cis-2-Hydroxycinnamate. cis-beta-D-Glucosyl-2-hydroxycinnamate + H2O <=> cis-2-Hydroxycinnamate + D-Glucose (R04998, EC 3.2.1.21). Catalysed by beta-glucosidase: KHQ06_19955; beta-glucosidase: KHQ06_00865, KHQ06_11675, KHQ06_13795, KHQ06_19740, KHQ06_24920, KHQ06_24925, KHQ06_37340.
  Acetaldehyde <=> Acetate. Acetaldehyde + NADP+ + H2O <=> Acetate + NADPH + H+ (R00711, EC 1.2.1.-). Catalysed by aldehyde dehydrogenase: KHQ06_23130.
  Malonyl-CoA <=> Dodecanoyl-[acyl-carrier protein]. Malonyl-CoA + Acetyl-CoA <=> Dodecanoyl-[acyl-carrier protein] (R11671). Catalysed by 3-oxoacyl-[acyl-carrier protein] reductase: KHQ06_03570, KHQ06_04790, KHQ06_14590, fabG (KHQ06_17410), KHQ06_20680, KHQ06_21775; [acyl-carrier-protein] S-malonyltransferase: KHQ06_14605, KHQ06_15850, KHQ06_16610, KHQ06_30070.
  Phosphoenolpyruvate + Glycerone <=> Pyruvate + Glycerone phosphate (R01012, EC 2.7.1.121). Catalysed by phosphoenolpyruvate---glycerone phosphotransferase subunit DhaK: dhaK (KHQ06_05230).
  Pyruvate <=> Phosphoenolpyruvate. ATP + Pyruvate + H2O <=> AMP + Phosphoenolpyruvate + Orthophosphate (R00199, EC 2.7.9.2). Catalysed by pyruvate, water dikinase: ppsA (KHQ06_22700).
  Pyruvate <=> Phosphoenolpyruvate. ATP + Pyruvate <=> ADP + Phosphoenolpyruvate (R00200, EC 2.7.1.40). Catalysed by pyruvate kinase: pyk (KHQ06_18280).
  Pyruvate <=> Acetyl-CoA. Pyruvate + CoA + NAD+ <=> Acetyl-CoA + CO2 + NADH + H+ (R00209, EC 1.2.1.104). Catalysed by pyruvate dehydrogenase E1 component subunit alpha: pdhA (KHQ06_16510), pdhA (KHQ06_23695); pyruvate dehydrogenase E1 component subunit beta: KHQ06_16505, KHQ06_23700; pyruvate dehydrogenase E1 component: aceE (KHQ06_15860); dihydrolipoyl dehydrogenase: lpdA; pyruvate dehydrogenase E2 component (dihydrolipoyllysine-residue acetyltransferase): KHQ06_16500, sucB (KHQ06_16695), KHQ06_23705.
  Pyruvate <=> Acetyl-CoA. 2 Reduced ferredoxin + Acetyl-CoA + CO2 + 2 H+ <=> 2 Oxidized ferredoxin + Pyruvate + CoA (R01196, EC 1.2.7.11). Catalysed by 2-oxoglutarate/2-oxoacid ferredoxin oxidoreductase subunit alpha: KHQ06_28800; 2-oxoglutarate/2-oxoacid ferredoxin oxidoreductase subunit beta: KHQ06_28795.
  Oxaloacetate <=> Phosphoenolpyruvate. GTP + Oxaloacetate <=> GDP + Phosphoenolpyruvate + CO2 (R00431, EC 4.1.1.32). Catalysed by phosphoenolpyruvate carboxykinase (GTP): KHQ06_04875, KHQ06_29340.
  Oxaloacetate <=> Phosphoenolpyruvate. ITP + Oxaloacetate <=> IDP + Phosphoenolpyruvate + CO2 (R00726, EC 4.1.1.32). Catalysed by phosphoenolpyruvate carboxykinase (GTP): KHQ06_04875, KHQ06_29340.
  Dopamine <=> 3,4-Dihydroxyphenylacetaldehyde. Dopamine + H2O + Oxygen <=> 3,4-Dihydroxyphenylacetaldehyde + Ammonia + Hydrogen peroxide (R04300, EC 1.4.3.4). Catalysed by monoamine oxidase: KHQ06_21675.
  L-Tyrosine <=> 3-(4-Hydroxyphenyl)pyruvate. L-Tyrosine + 2-Oxoglutarate <=> 3-(4-Hydroxyphenyl)pyruvate + L-Glutamate (R00734, EC 2.6.1.9). Catalysed by histidinol-phosphate aminotransferase: KHQ06_05050, hisC, KHQ06_16350, KHQ06_18165, KHQ06_37440.
  all-trans-Neurosporene <=> beta-Zeacarotene (R04801, EC 5.5.1.19). Catalysed by lycopene beta-cyclase: KHQ06_02145.
  Isopentenyl diphosphate + Geranyl diphosphate <=> 2-cis,6-trans-Farnesyl diphosphate. Geranyl diphosphate + Isopentenyl diphosphate <=> 2-cis,6-trans-Farnesyl diphosphate + Diphosphate (R08528, EC 2.5.1.68). Catalysed by short-chain Z-isoprenyl diphosphate synthase: KHQ06_11745.
  Dimethylallyl diphosphate <=> tRNA containing 6-isopentenyladenosine. Dimethylallyl diphosphate + tRNA adenine <=> Diphosphate + tRNA containing 6-isopentenyladenosine (R01122, EC 2.5.1.75). Catalysed by tRNA dimethylallyltransferase: miaA (KHQ06_31440).
  Dimethylallyl diphosphate <=> 1-Hydroxy-2-methyl-2-butenyl 4-diphosphate. Dimethylallyl diphosphate + 2 Oxidized ferredoxin + H2O <=> 1-Hydroxy-2-methyl-2-butenyl 4-diphosphate + 2 Reduced ferredoxin + 2 H+ (R08210, EC 1.17.7.4). Catalysed by 4-hydroxy-3-methylbut-2-en-1-yl diphosphate reductase: KHQ06_11850.
  Menaquinone <=> Menaquinol. Menaquinone + H+ + NADH <=> Menaquinol + NAD+ (R02964, EC 1.6.5.2). Catalysed by NAD(P)H dehydrogenase (quinone): KHQ06_03745.
  Isochorismate <=> Salicylate. Isochorismate <=> Salicylate + Pyruvate (R06602, EC 4.2.99.21). Catalysed by isochorismate pyruvate lyase: KHQ06_10950.
  Phylloquinol <=> Phylloquinone. Phylloquinone + NADH + H+ <=> Phylloquinol + NAD+ (R03816, EC 1.6.5.2). Catalysed by NAD(P)H dehydrogenase (quinone): KHQ06_03745.
  L-Valine <=> 3-Methyl-2-oxobutanoic acid. L-Valine + Pyruvate <=> 3-Methyl-2-oxobutanoic acid + L-Alanine (R01215, EC 2.6.1.66). Catalysed by alanine-synthesizing transaminase: KHQ06_04675, KHQ06_30465.
  2-Oxoglutarate <=> Succinyl-CoA. 2 Reduced ferredoxin + Succinyl-CoA + CO2 + 2 H+ <=> 2 Oxidized ferredoxin + 2-Oxoglutarate + CoA (R01197, EC 1.2.7.11, 1.2.7.3). Catalysed by 2-oxoglutarate/2-oxoacid ferredoxin oxidoreductase subunit alpha: KHQ06_28800; 2-oxoglutarate/2-oxoacid ferredoxin oxidoreductase subunit beta: KHQ06_28795.
  2-Oxoglutarate <=> Succinyl-CoA. 2-Oxoglutarate + CoA + NAD+ <=> Succinyl-CoA + CO2 + NADH + H+ (R08549, EC 1.2.1.105). Catalysed by dihydrolipoyl dehydrogenase: lpdA.
  L-Glutamate <=> 2-Oxoglutarate. 2 L-Glutamate + NADP+ <=> L-Glutamine + 2-Oxoglutarate + NADPH + H+ (R00114, EC 1.4.1.13). Catalysed by glutamate synthase (NADPH) large chain: gltB (KHQ06_06155); glutamate synthase (NADPH) small chain: KHQ06_06160.
  L-Glutamate <=> L-Glutamyl 5-phosphate. ATP + L-Glutamate <=> ADP + L-Glutamyl 5-phosphate (R00239, EC 2.7.2.11). Catalysed by glutamate 5-kinase: KHQ06_35450.
  L-Glutamate <=> N-Acetyl-L-glutamate. Acetyl-CoA + L-Glutamate <=> CoA + N-Acetyl-L-glutamate (R00259, EC 2.3.1.1). Catalysed by amino-acid N-acetyltransferase: KHQ06_31615; glutamate N-acetyltransferase / amino-acid N-acetyltransferase: argJ (KHQ06_18785); N-acetylglutamate synthase: KHQ06_04005.
  N-Acetyl-L-glutamate <=> N-Acetyl-L-glutamate 5-phosphate. ATP + N-Acetyl-L-glutamate <=> ADP + N-Acetyl-L-glutamate 5-phosphate (R02649, EC 2.7.2.8). Catalysed by acetylglutamate kinase: argB (KHQ06_18790).
  L-Glutamate + L-Aspartate 4-semialdehyde <=> 2-Oxoglutarate + L-2,4-Diaminobutanoate (R06977, EC 2.6.1.76). Catalysed by diaminobutyrate-2-oxoglutarate transaminase: ectB (KHQ06_19515).
  Uroporphyrinogen I <=> Coproporphyrinogen I. Uroporphyrinogen I <=> Coproporphyrinogen I + 4 CO2 (R04972, EC 4.1.1.37). Catalysed by uroporphyrinogen decarboxylase: hemE.
  Coproporphyrinogen III <=> Coproporphyrin III. Coproporphyrinogen III + 3 Oxygen <=> Coproporphyrin III + 3 Hydrogen peroxide (R04178, EC 1.3.3.15). Catalysed by protoporphyrinogen/coproporphyrinogen III oxidase: KHQ06_30385.
  Protoporphyrin <=> Magnesium protoporphyrin. ATP + Protoporphyrin + Magnesium cation + H2O <=> ADP + Orthophosphate + Magnesium protoporphyrin + 2 H+ (R03877, EC 6.6.1.1). Catalysed by magnesium chelatase subunit D: KHQ06_32860.
  Heme <=> Heme O. Heme + H2O + trans,trans-Farnesyl diphosphate <=> Heme O + Diphosphate (R07411, EC 2.5.1.141). Catalysed by heme o synthase: KHQ06_28045.
  Heme O <=> Heme A. Heme O + H2O + 2 Acceptor <=> Heme A + 2 Reduced acceptor (R07412, EC 1.17.99.9). Catalysed by heme a synthase: KHQ06_27880.
  Heme <=> Biliverdin. Heme + 6 Reduced ferredoxin + 3 Oxygen + 6 H+ <=> Biliverdin + Fe2+ + CO + 6 Oxidized ferredoxin + 3 H2O (R11579, EC 1.14.15.20). Catalysed by heme oxygenase (biliverdin-producing, ferredoxin): KHQ06_08185.
  Heme <=> Biliverdin-IX-delta. Heme + 3 Reduced acceptor + 3 Oxygen <=> Biliverdin-IX-delta + CO + Fe2+ + 3 Acceptor + 3 H2O (R11816, EC 1.14.99.58). Catalysed by heme oxygenase (biliverdin-IX-beta and delta-forming): KHQ06_25140.
  3-Phospho-D-glycerate <=> 3-Phosphonooxypyruvate. 3-Phospho-D-glycerate + NAD+ <=> 3-Phosphonooxypyruvate + NADH + H+ (R01513, EC 1.1.1.95). Catalysed by D-3-phosphoglycerate dehydrogenase / 2-oxoglutarate reductase: serA (KHQ06_34160).
  L-Serine <=> Pyruvate. L-Serine <=> Pyruvate + Ammonia (R00220, EC 4.3.1.19). Catalysed by threonine dehydratase: KHQ06_18875, KHQ06_30380.
  L-Serine <=> O-Phospho-L-serine. O-Phospho-L-serine + H2O <=> L-Serine + Orthophosphate (R00582, EC 3.1.3.3). Catalysed by phosphoserine phosphatase: serB (KHQ06_34740).
  O-Phospho-L-serine <=> 3-Phosphonooxypyruvate. O-Phospho-L-serine + 2-Oxoglutarate <=> 3-Phosphonooxypyruvate + L-Glutamate (R04173, EC 2.6.1.52). Catalysed by phosphoserine aminotransferase: KHQ06_02730.
  L-Serine <=> L-Cysteine. L-Serine + Hydrogen sulfide <=> L-Cysteine + H2O (R00891, EC 4.2.1.22). Catalysed by cystathionine beta-synthase: KHQ06_11215, KHQ06_11525.
  L-Serine <=> L-Cystathionine. L-Serine + L-Homocysteine <=> L-Cystathionine + H2O (R01290, EC 4.2.1.22). Catalysed by cystathionine beta-synthase: KHQ06_11215, KHQ06_11525.
  L-Homocysteine <=> L-Methionine. 5-Methyltetrahydrofolate + L-Homocysteine <=> Tetrahydrofolate + L-Methionine (R00946, EC 2.1.1.13). Catalysed by 5-methyltetrahydrofolate--homocysteine methyltransferase: metH (KHQ06_22070).
  2-(2'-Methylthio)ethylmalic acid <=> 3-(2'-Methylthio)ethylmalic acid (R08620, EC 4.2.1.170). Catalysed by 3-isopropylmalate/(R)-2-methylmalate dehydratase large subunit: leuC.
  2-Oxo-5-methylthiopentanoic acid <=> Homomethionine. 2-Oxo-5-methylthiopentanoic acid + L-Amino acid <=> Homomethionine + 2-Oxo acid (R08622, EC 2.6.1.-). Catalysed by branched-chain amino acid aminotransferase: KHQ06_16980.
  L-Homocysteine <=> L-Methionine. 5-Methyltetrahydropteroyltri-L-glutamate + L-Homocysteine <=> Tetrahydropteroyltri-L-glutamate + L-Methionine (R04405, EC 2.1.1.14). Catalysed by 5-methyltetrahydropteroyltriglutamate--homocysteine methyltransferase: metE (KHQ06_08805), metE (KHQ06_36305).
  D-Glycerate <=> 2-Phospho-D-glycerate. D-Glycerate + ATP <=> 2-Phospho-D-glycerate + ADP (R08572, EC 2.7.1.165). Catalysed by glycerate 2-kinase: KHQ06_04990.
  2-Phospho-D-glycerate <=> 3-Phospho-D-glycerate (R01518, EC 5.4.2.11). Catalysed by 2,3-bisphosphoglycerate-dependent phosphoglycerate mutase: KHQ06_09015.
  Ammonia <=> L-Glutamine. L-Glutamine + H2O <=> L-Glutamate + Ammonia (R00256, EC 3.5.1.2, 6.3.5.5). Catalysed by glutaminase: glsA (KHQ06_30420); carbamoyl-phosphate synthase small subunit: carA; phosphoribosylformylglycinamidine synthase subunit PurQ / glutaminase: purQ (KHQ06_03195).
  L-Proline <=> (S)-1-Pyrroline-5-carboxylate. L-Proline + NAD+ <=> (S)-1-Pyrroline-5-carboxylate + NADH + H+ (R01248, EC 1.5.1.2). Catalysed by pyrroline-5-carboxylate reductase: KHQ06_09105.
  L-Proline <=> (S)-1-Pyrroline-5-carboxylate. L-Proline + NADP+ <=> (S)-1-Pyrroline-5-carboxylate + NADPH + H+ (R01251, EC 1.5.1.2). Catalysed by pyrroline-5-carboxylate reductase: KHQ06_09105.
  L-Proline <=> (S)-1-Pyrroline-5-carboxylate. L-Proline + Quinone <=> (S)-1-Pyrroline-5-carboxylate + Hydroquinone (R01253, EC 1.5.5.2). Catalysed by proline dehydrogenase: KHQ06_12125.
  ATP + Glycerol <=> ADP + sn-Glycerol 3-phosphate (R00847, EC 2.7.1.30). Catalysed by glycerol kinase: glpK (KHQ06_00650), glpK (KHQ06_37630), glpK (KHQ06_37640).
  Links sn-Glycerol 3-phosphate and Glycerol. sn-Glycerol 3-phosphate + H2O <=> Glycerol + Orthophosphate (R00841, EC 3.1.3.21). Catalysed by glycerol-1-phosphatase: KHQ06_19100.
  Links 1-Acylglycerol and Glycerol. 1-Acylglycerol + H2O <=> Glycerol + Fatty acid (R01351, EC 3.1.1.23). Catalysed by acylglycerol lipase: KHQ06_16460.
  Links D-Glyceraldehyde and D-Glycerate. D-Glyceraldehyde + NAD+ + H2O <=> D-Glycerate + NADH + H+ (R01752, EC 1.2.1.3). Catalysed by aldehyde dehydrogenase (NAD+): KHQ06_04870, KHQ06_13505.
  Links Triacylglycerol and 1,2-Diacyl-sn-glycerol. Triacylglycerol + H2O <=> 1,2-Diacyl-sn-glycerol + Fatty acid (R02250, EC 3.1.1.3). Catalysed by triacylglycerol lipase: KHQ06_07800, KHQ06_08390, KHQ06_08395, KHQ06_28235.
  CDP-diacylglycerol <=> Phosphatidylserine. CDP-diacylglycerol + L-Serine <=> CMP + Phosphatidylserine (R01800, EC 2.7.8.8). Catalysed by CDP-diacylglycerol---serine O-phosphatidyltransferase: pssA (KHQ06_03960).
